One subsystem of AGORA2 Campylobacter jejuni subsp jejuni LMG 9872, a genome-scale metabolic model of Campylobacter jejuni subsp jejuni LMG 9872, version 2.01: 5 reactions and 6 genes.

reaction | equation | compartment | EC | gene rule | PMID
5aizc decarboxylase | 5-amino-1-(5-phospho-D-ribosyl)imidazole-4-carboxylate + H+ → 5-amino-1-(5-phospho-D-ribosyl)imidazole + CO2 | cytosol | 4.1.1.21 | (unknown gene and CJE89_RS05460) or CJE89_RS05460 | -
5-Hydroxyisourate amidohydrolase | 5-Hydroxyisourate + H2O ⇌ 5-Hydroxy-2-oxo-4-ureido-2,5-dihydro-1H-imidazole-5-carboxylate + H+ | cytosol | - | CJE89_RS02730 or WP_002933852.1 or WP_002933900.1 | -
adenosine hydrolase | Adenosine + H2O → Adenine + D-ribose | cytosol | 3.2.2.8 | CJE89_RS02385 | -
5-Ureido-4-imidazole carboxylate hydrolase | 5-Ureido-4-imidazole carboxylate + H2O + 2 H+ ⇌ 4-Amino-5-imidazolecarboxylic acid + CO2 + Ammonium | cytosol | - | CJE89_RS00520 | -
Ureidoglycine aminohydrolase | H2O + Ureidoglycine ⇌ Ammonium + (-)-Ureidoglycolate | cytosol | 3.5.3.26 | CJE89_RS00520 | -

Subsystem: Purine catabolism